Tyrosine metabolism in an organism or community that the file does not name
Subsystem of lista-GEM (LabFisUFV/lista-GEM), a genome-scale metabolic model of an organism or community that the file does not name. It holds 33 reactions and 17 genes.
The model file names no subsystems; reactions are grouped by the subsystem or pathway that their identifiers have in BiGG, VMH, KEGG or MetaCyc, so a group may be only a fragment of its pathway.

reaction | equation | compartment | EC | gene rule | PMID
mitochondrial alcohol dehydrogenase | acetaldehyde + H+ + NADH -> ethanol + NAD | mitochondrion | 1.1.1.1 | ODQ68773.1 or ODQ69736.1 or ODQ69736.1 | -
aldehyde dehydrogenase (2-methylbutanol, NAD) | 2-methylbutanal + H+ + NADH -> 2-methylbutanol + NAD | cytoplasm | 1.1.1.-, 1.1.1.1, 1.1.1.284 | ODQ68773.1 or ODQ69736.1 or ODQ69736.1 or ODQ73546.1 | -
aldehyde dehydrogenase (2-methylbutanol, NAD) | 2-methylbutanal + H+ + NADH -> 2-methylbutanol + NAD | mitochondrion | 1.1.1.1 | ODQ68773.1 or ODQ69736.1 or ODQ69736.1 | -
aldehyde dehydrogenase (2-phenylethanol, NAD) | H+ + NADH + phenylacetaldehyde -> 2-phenylethanol + NAD | cytoplasm | 1.1.1.-, 1.1.1.1, 1.1.1.284 | ODQ68773.1 or ODQ69736.1 or ODQ69736.1 or ODQ73546.1 | -
aldehyde dehydrogenase (2-phenylethanol, NAD) | H+ + NADH + phenylacetaldehyde -> 2-phenylethanol + NAD | mitochondrion | 1.1.1.1 | ODQ68773.1 or ODQ69736.1 or ODQ69736.1 | -
aldehyde dehydrogenase (3-aminopropanal, NAD) | 3-aminopropanal + H2O + NAD -> beta-alanine + 2 H+ + NADH | cytoplasm | 1.2.1.3 | ODQ69510.1 or ODQ70419.1 or ODQ72007.1 or ODQ73381.1 or ODQ75322.1 or ODQ69191.1 or ODQ69510.1 or ODQ70419.1 or ODQ72007.1 or ODQ73381.1 or ODQ75322.1 or ODQ70788.1 or ODQ69191.1 or ODQ69510.1 or ODQ70419.1 or ODQ72007.1 or ODQ73381.1 or ODQ75322.1 | -
aldehyde dehydrogenase (isoamyl alcohol, NAD) | 3-methylbutanal + H+ + NADH -> isoamylol + NAD | cytoplasm | 1.1.1.-, 1.1.1.1, 1.1.1.284 | ODQ68773.1 or ODQ69736.1 or ODQ69736.1 or ODQ73546.1 | -
aldehyde dehydrogenase (isoamyl alcohol, NAD) | 3-methylbutanal + H+ + NADH -> isoamylol + NAD | mitochondrion | 1.1.1.1 | ODQ68773.1 or ODQ69736.1 or ODQ69736.1 | -
aldehyde dehydrogenase (isobutyl alcohol, NAD) | H+ + isobutyraldehyde + NADH -> isobutanol + NAD | cytoplasm | 1.1.1.-, 1.1.1.1, 1.1.1.284 | ODQ68773.1 or ODQ69736.1 or ODQ69736.1 or ODQ73546.1 | -
aldehyde dehydrogenase (isobutyl alcohol, NAD) | H+ + isobutyraldehyde + NADH -> isobutanol + NAD | mitochondrion | 1.1.1.1 | ODQ68773.1 or ODQ69736.1 or ODQ69736.1 | -
aldehyde dehydrogenase (phenylacetaldehyde, NAD) | H2O + NAD + phenylacetaldehyde -> 2 H+ + NADH + phenylacetic acid | cytoplasm | 1.2.1.3 | ODQ69510.1 or ODQ70419.1 or ODQ72007.1 or ODQ73381.1 or ODQ75322.1 or ODQ69191.1 or ODQ69510.1 or ODQ70419.1 or ODQ72007.1 or ODQ73381.1 or ODQ75322.1 or ODQ69191.1 or ODQ69510.1 or ODQ70419.1 or ODQ72007.1 or ODQ73381.1 or ODQ75322.1 | -
aldehyde dehydrogenase (tryptophol, NAD) | H+ + indol-3-ylacetaldehyde + NADH -> NAD + tryptophol | cytoplasm | 1.1.1.-, 1.1.1.1, 1.1.1.284 | ODQ68773.1 or ODQ69736.1 or ODQ69736.1 or ODQ73546.1 | -
aldehyde dehydrogenase (tryptophol, NAD) | H+ + indol-3-ylacetaldehyde + NADH -> NAD + tryptophol | mitochondrion | 1.1.1.1 | ODQ68773.1 or ODQ69736.1 or ODQ69736.1 | -
formaldehyde dehydrogenase | formaldehyde + glutathione + NAD -> H+ + NADH + S-formylglutathione | cytoplasm | 1.1.1.-, 1.1.1.1, 1.1.1.284 | ODQ73546.1 | -
succinate-semialdehyde dehydrogenase (NADP) | H2O + NADP(+) + succinic semialdehyde -> 2 H+ + NADPH + succinate | cytoplasm | 1.2.1.16 | ODQ69191.1 or ODQ69510.1 or ODQ70419.1 or ODQ71777.1 or ODQ72007.1 or ODQ73381.1 or ODQ75322.1 | -
2-aminoadipate transaminase | 2-oxoadipic acid + L-glutamate <-> 2-oxoglutarate + L-2-aminoadipate | cytoplasm | 2.6.1.39, 2.6.1.57, 2.6.1.7 | ODQ72953.1 | -
aspartate transaminase | 2-oxoglutarate + L-aspartate <-> L-glutamate + oxaloacetate | cytoplasm | 2.6.1.1 | ODQ71164.1 or ODQ72051.1 | -
histidinol-phosphate transaminase | 3-(imidazol-4-yl)-2-oxopropyl dihydrogen phosphate + L-glutamate -> 2-oxoglutarate + L-histidinol phosphate | cytoplasm | 2.6.1.9 | ODQ76348.1 | -
L-erythro-4-hydroxyglutamate:2-oxoglutarate aminotransferase | 2-oxoglutarate + erythro-4-hydroxy-L-glutamic acid -> 4-hydroxy-2-oxoglutarate + L-glutamate | cytoplasm | 2.6.1.1 | ODQ71164.1 or ODQ72051.1 | -
phenylalanine transaminase | 2-oxoglutarate + L-phenylalanine <-> keto-phenylpyruvate + L-glutamate | cytoplasm | 2.6.1.39, 2.6.1.57 | ODQ70471.1 or ODQ70511.1 | -
phenylalanine transaminase | L-phenylalanine + pyruvate <-> keto-phenylpyruvate + L-alanine | cytoplasm | 2.6.1.57, 2.6.1.7 | ODQ70471.1 or ODQ70511.1 | -
tryptophan transaminase | keto-phenylpyruvate + L-tryptophan -> indole-3-pyruvate + L-phenylalanine | cytoplasm | 2.6.1.57, 2.6.1.7 | ODQ70471.1 or ODQ70511.1 | -
tyrosine transaminase | 3-(4-hydroxyphenyl)pyruvate + L-alanine <-> L-tyrosine + pyruvate | cytoplasm | 2.6.1.57, 2.6.1.7 | ODQ70471.1 or ODQ70511.1 | -
tyrosine transaminase | 3-(4-hydroxyphenyl)pyruvate + L-glutamate <-> 2-oxoglutarate + L-tyrosine | cytoplasm | 2.6.1.39, 2.6.1.57 | ODQ70471.1 or ODQ70511.1 | -
tryptophan transaminase | 2-oxoglutarate + L-tryptophan -> indole-3-pyruvate + L-glutamate | cytoplasm | 2.6.1.39, 2.6.1.57 | ODQ70471.1 or ODQ70511.1 | -
alcohol dehydrogenase (ethanol to acetaldehyde) | ethanol + NAD -> acetaldehyde + H+ + NADH | cytoplasm | 1.1.1.1 | ODQ68773.1 or ODQ69736.1 | -
alcohol dehydrogenase, (acetaldehyde to ethanol) | acetaldehyde + H+ + NADH -> ethanol + NAD | cytoplasm | 1.1.1.1 | ODQ68773.1 or ODQ69736.1 or ODQ69736.1 | -
acetaldehyde dehydrogenase | acetaldehyde + H2O + NAD -> acetate + H+ + NADH | cytoplasm | 1.2.1.3 | ODQ69191.1 or ODQ69510.1 or ODQ70419.1 or ODQ71777.1 or ODQ72007.1 or ODQ73381.1 or ODQ75322.1 or ODQ69510.1 or ODQ70419.1 or ODQ72007.1 or ODQ73381.1 or ODQ75322.1 or ODQ69191.1 or ODQ69510.1 or ODQ70419.1 or ODQ72007.1 or ODQ73381.1 or ODQ75322.1 or ODQ70788.1 or ODQ69191.1 or ODQ69510.1 or ODQ70419.1 or ODQ72007.1 or ODQ73381.1 or ODQ75322.1 | -
aspartate transaminase | L-glutamate + oxaloacetate -> 2-oxoglutarate + L-aspartate | mitochondrion | 2.6.1.1 | ODQ71164.1 or ODQ72051.1 | -
L-erythro-4-hydroxyglutamate:2-oxoglutarate aminotransferase | 2-oxoglutarate + erythro-4-hydroxy-L-glutamic acid -> 4-hydroxy-2-oxoglutarate + L-glutamate | mitochondrion | 2.6.1.1 | ODQ71164.1 or ODQ72051.1 | -
aspartate transaminase | 2-oxoglutarate + L-aspartate <-> L-glutamate + oxaloacetate | peroxisome | 2.6.1.1 | ODQ71164.1 or ODQ72051.1 | -
tyrosine transaminase | 3-(4-hydroxyphenyl)pyruvate + L-glutamate -> 2-oxoglutarate + L-tyrosine | peroxisome | 2.6.1.1 | ODQ71164.1 or ODQ72051.1 | -
L-erythro-4-hydroxyglutamate:2-oxoglutarate aminotransferase | 2-oxoglutarate + erythro-4-hydroxy-L-glutamic acid -> 4-hydroxy-2-oxoglutarate + L-glutamate | peroxisome | 2.6.1.1 | ODQ71164.1 or ODQ72051.1 | -